Lysine biosynthesis in Brumicola nitratireducens FR1064
Subsystem of KBase model GCF_000226565.1, a genome-scale metabolic model of Brumicola nitratireducens FR1064. It holds 10 reactions and 8 genes.
The model file names no subsystems; reactions are grouped by the subsystem or pathway that their identifiers have in BiGG, VMH, KEGG or MetaCyc, so a group may be only a fragment of its pathway.

- H2O + N-acetyl-LL-2,6-diaminopimelate <=> Acetate + LL-2,6-Diaminopimelate in the cytosol. N6-Acetyl-LL-2,6-diaminoheptanedioate amidohydrolase (EC 3.5.1.47), encoded by GNIT_RS04530 and GNIT_RS02920.
- LL-2,6-Diaminopimelate <=> meso-2,6-Diaminopimelate in the cytosol. LL-2,6-Diaminoheptanedioate 2-epimerase (EC 5.1.1.7), encoded by GNIT_RS01465.
- ATP + meso-2,6-Diaminopimelate + UDP-N-acetylmuramoyl-L-alanyl-D-glutamate => ADP + Phosphate + H+ + UDP-N-acetylmuramoyl-L-alanyl-D-gamma-glutamyl-meso-2-6-diaminopimelate in the cytosol. UDP-N-acetylmuramoyl-L-alanyl-D-glutamate:(L)-meso-2,6-diaminoheptanedioate gamma-ligase (ADP-forming) (EC 6.3.2.13), encoded by GNIT_RS12840.
- ATP + Ala-Ala + UDP-N-acetylmuramoyl-L-alanyl-D-gamma-glutamyl-meso-2-6-diaminopimelate => ADP + Phosphate + H+ + UDP-N-acetylmuramoyl-L-alanyl-D-glutamyl-6-carboxy-L-lysyl-D-alanyl- D-alanine in the cytosol. UDP-N-acetylmuramoyl-L-alanyl-D-glutamyl-meso-2,6-diaminoheptanedioate:D-alanyl-D-alanine ligase(ADP-forming) (EC 6.3.2.10, 6.3.2.15), no gene assigned.
- H+ + meso-2,6-Diaminopimelate => CO2 + L-Lysine in the cytosol. meso-2,6-diaminoheptanedioate carboxy-lyase (L-lysine-forming) (EC 4.1.1.20), encoded by GNIT_RS01470.
- H2O + N-Succinyl-L-2,6-diaminopimelate <=> Succinate + LL-2,6-Diaminopimelate in the cytosol. N-Succinyl-LL-2,6-diaminoheptanedioate amidohydrolase (EC 3.5.1.18), encoded by GNIT_RS07770.
- L-2-Amino-6-oxopimelate => H2O + H+ + tetrahydrodipicolinate in the cytosol. rxn03012 (EC 3.5.99.-), no gene assigned.
- H2O + Succinyl-CoA + tetrahydrodipicolinate <=> CoA + N-Succinyl-L-2-amino-6-oxopimelate in the cytosol. Succinyl-CoA:2,3,4,5-tetrahydropyridine-2,6-dicarboxylate N-succinyltransferase (EC 2.3.1.117), encoded by GNIT_RS11725.
- 2-Oxoglutarate + N-Succinyl-L-2,6-diaminopimelate <=> L-Glutamate + N-Succinyl-L-2-amino-6-oxopimelate in the cytosol. N-Succinyl-L-2,6-diaminoheptanedioate:2-oxoglutarate amino-transferase (EC 2.6.1.17), encoded by GNIT_RS02155.
- NADPH + H+ + Dihydrodipicolinate => NADP + tetrahydrodipicolinate in the cytosol. 2,3,4,5-Tetrahydrodipicolinate:NADP+ oxidoreductase (EC 1.3.1.26), no gene assigned.